Lactobacillus rapi DSM 19907 = JCM 15042 (Tjmoutinho/Lactobacillus): Phenylpropanoid biosynthesis
Organism: Lentilactobacillus rapi DSM 19907 = JCM 15042
4 reactions and 1 gene.
The model file names no subsystems; reactions are grouped by the subsystem or pathway that their identifiers have in BiGG, VMH, KEGG or MetaCyc, so a group may be only a fragment of its pathway.

1. sinapoyl aldehyde:NAD oxidoreductase (rxn05142_c), EC 1.2.1.68
   H2O + NAD + Sinapaldehyde <-> NADH + 2 H+ + Sinapate  (cytosol)
   Genes: 1423795_._5_._peg_._640

2. sinapoyl aldehyde:NADP oxidoreductase (rxn05143_c), EC 1.2.1.68
   H2O + NADP + Sinapaldehyde <-> NADPH + 2 H+ + Sinapate  (cytosol)
   Genes: 1423795_._5_._peg_._640

3. Coniferyl aldehyde:NAD oxidoreductase (rxn03970_c), EC 1.2.1.68
   H2O + NAD + Ferulaldehyde <-> NADH + 2 H+ + Ferulate  (cytosol)
   Genes: 1423795_._5_._peg_._640

4. Coniferyl aldehyde:NADP oxidoreductase (rxn03971_c), EC 1.2.1.68
   H2O + NADP + Ferulaldehyde <-> NADPH + 2 H+ + Ferulate  (cytosol)
   Genes: 1423795_._5_._peg_._640